BackhedF 2015 SID1 4M bin 20 (danielan49378-dotcom/spatial-dfba-microbiome): Histidine metabolism
Organism: an organism or community that the file does not name
11 reactions and 14 genes.
The model file names no subsystems; reactions are grouped by the subsystem or pathway that their identifiers have in BiGG, VMH, KEGG or MetaCyc, so a group may be only a fragment of its pathway.

- ATP-energy + Alpha-D-ribose 5-phosphate <=> AMP + H+ + 5-Phospho-alpha-D-ribose 1-diphosphate in the cytosol. Phosphoribosylpyrophosphate Synthetase (EC 2.7.6.1), encoded by BackhedF_2015__SID1_4M__bin.20.fa.RAST.CDS.742 or BackhedF_2015__SID1_4M__bin.20.fa.RAST.CDS.439.
- ATP-energy + 5-Phospho-alpha-D-ribose 1-diphosphate => Diphosphate + 1-(5-Phosphoribosyl)-ATP in the cytosol. ATP phosphoribosyltransferase (EC 2.4.2.17), encoded by BackhedF_2015__SID1_4M__bin.20.fa.RAST.CDS.321.
- H2O + 1-(5-Phosphoribosyl)-ATP => H+ + Diphosphate + 1-(5-Phosphoribosyl)-AMP in the cytosol. Phosphoribosyl-ATP pyrophosphatase (EC 3.6.1.31), encoded by BackhedF_2015__SID1_4M__bin.20.fa.RAST.CDS.320 and BackhedF_2015__SID1_4M__bin.20.fa.RAST.CDS.675.
- H2O + 1-(5-Phosphoribosyl)-AMP => 1-(5-Phosphoribosyl)-5-[(5-phosphoribosylamino)methylideneamino]imidazole-4-carboxamide in the cytosol. Phosphoribosyl-AMP cyclohydrolase (EC 3.5.4.19), encoded by BackhedF_2015__SID1_4M__bin.20.fa.RAST.CDS.320 and BackhedF_2015__SID1_4M__bin.20.fa.RAST.CDS.675.
- 1-(5-Phosphoribosyl)-5-[(5-phosphoribosylamino)methylideneamino]imidazole-4-carboxamide <=> 5-[(5-phospho-1-deoxyribulos-1-ylamino)methylideneamino]-1-(5-phosphoribosyl)imidazole-4-carboxamide in the cytosol. 1-(5-phosphoribosyl)-5-[(5-phosphoribosylamino)methylideneamino)imidazole-4-carboxamide isomerase (EC 5.3.1.16), encoded by BackhedF_2015__SID1_4M__bin.20.fa.RAST.CDS.115.
- L-glutamine + 5-[(5-phospho-1-deoxyribulos-1-ylamino)methylideneamino]-1-(5-phosphoribosyl)imidazole-4-carboxamide => 5-Amino-1-(5-Phospho-D-ribosyl)imidazole-4-carboxamide + D-erythro-1-(Imidazol-4-yl)glycerol 3-phosphate + L-glutamate + H+ in the cytosol. Imidazole-glycerol-3-phosphate synthase (EC 2.4.2.-, 4.1.3.-, 4.3.2.), encoded by BackhedF_2015__SID1_4M__bin.20.fa.RAST.CDS.676 and BackhedF_2015__SID1_4M__bin.20.fa.RAST.CDS.114.
- D-erythro-1-(Imidazol-4-yl)glycerol 3-phosphate => H2O + 3-(Imidazol-4-yl)-2-oxopropyl phosphate in the cytosol. Imidazoleglycerol-phosphate dehydratase (EC 4.2.1.19), encoded by BackhedF_2015__SID1_4M__bin.20.fa.RAST.CDS.112.
- H2O + Imidazole-4-acetaldehyde + NAD+ => 2 H+ + Imidazol-4-ylacetate + NADH in the cytosol. Imidazole Acetaldeyde Dehydrogenase (EC 1.2.1.3), encoded by BackhedF_2015__SID1_4M__bin.20.fa.RAST.CDS.1831 or BackhedF_2015__SID1_4M__bin.20.fa.RAST.CDS.1562.
- L-Histidinol + NAD+ <=> H+ + L-Histidinal + NADH in the cytosol. L-histidinol:NAD+ oxidoreductase, encoded by BackhedF_2015__SID1_4M__bin.20.fa.RAST.CDS.110.
- H2O + L-Histidinal + NAD+ => 2 H+ + L-histidine + NADH in the cytosol. L-histidinal:NAD+ oxidoreductase, encoded by BackhedF_2015__SID1_4M__bin.20.fa.RAST.CDS.110.
- L-histidine => Ammonium + Urocanate in the cytosol. Histidase, encoded by BackhedF_2015__SID1_4M__bin.20.fa.RAST.CDS.1970 or BackhedF_2015__SID1_4M__bin.20.fa.RAST.CDS.1868.